L-lysine biosynthesis I in an organism or community that the file does not name
Subsystem of Cecum.out.p_ctg.gfa.seq.fa.len.linear.fa.bin.762 (ParkinsonLab/ChickenGIT_modeling), a genome-scale metabolic model of an organism or community that the file does not name. It holds 7 reactions and 4 genes.

- ATP + L-Aspartate <-> ADP + 4-Phospho-L-aspartate in the cytosol. ATP:L-aspartate 4-phosphotransferase (EC 2.7.2.4), encoded by sequence_2_980513_981700. KEGG R00480; MetaNetX MNXR96085.
- Phosphate + NADP + L-Aspartate4-semialdehyde <-> H+ + NADPH + 4-Phospho-L-aspartate in the cytosol. L-Aspartate-4-semialdehyde:NADP+ oxidoreductase (phosphorylating) (EC 1.2.1.11), encoded by sequence_2_1149860_1150837. KEGG R02291; MetaNetX MNXR96039.
- Pyruvate + L-Aspartate4-semialdehyde -> H2O + H+ + (2S,4S)-4-Hydroxy-2,3,4,5-tetrahydrodipicolinate in the cytosol. L-Aspartate-4-semialdehyde hydro-lyase (adding pyruvate and cyclizing) (EC 4.3.3.7, 4.2.1.52), encoded by sequence_1_687227_686358.
- H+ + NADH + (2S,4S)-4-Hydroxy-2,3,4,5-tetrahydrodipicolinate -> H2O + NAD + tetrahydrodipicolinate in the cytosol. 2,3,4,5-Tetrahydrodipicolinate:NAD+ oxidoreductase (EC 1.17.1.8, 1.3.1.26), no gene assigned.
- H+ + NADPH + (2S,4S)-4-Hydroxy-2,3,4,5-tetrahydrodipicolinate -> H2O + NADP + tetrahydrodipicolinate in the cytosol. 2,3,4,5-Tetrahydrodipicolinate:NADP+ oxidoreductase (EC 1.17.1.8, 1.3.1.26), no gene assigned.
- LL-2,6-Diaminopimelate <-> meso-2,6-Diaminopimelate in the cytosol. LL-2,6-Diaminoheptanedioate 2-epimerase (EC 5.1.1.7), encoded by sequence_2_123840_124631. KEGG R02735; MetaNetX MNXR97143.
- H+ + meso-2,6-Diaminopimelate -> CO2 + L-Lysine in the cytosol. meso-2,6-diaminoheptanedioate carboxy-lyase (L-lysine-forming) (EC 4.1.1.20), no gene assigned. KEGG R00451; MetaNetX MNXR97141.

Genes: sequence_2_980513_981700, sequence_2_1149860_1150837, sequence_1_687227_686358, sequence_2_123840_124631